AGORA2 Clostridiaceae nov ERR1022373: Propanoate metabolism
Organism: Clostridiaceae nov ERR1022373
3 reactions and 6 genes.

1. 2-Oxobutanoate formate lyase, EC 2.3.1.54
   2-Oxobutanoate + CoA => Formate + Propanoyl-CoA  (cytosol)
   Genes: ERR1022373.contigs.RAST.CDS.2196 or ERR1022373.contigs.RAST.CDS.2046 or ERR1022373.contigs.RAST.CDS.3026

2. Phosphate acetyltransferase, EC 2.3.1.8
   phosphate + Propanoyl-CoA => CoA + Propanoyl phosphate  (cytosol)
   Genes: ERR1022373.contigs.RAST.CDS.2848

3. Propionate kinase, EC 2.7.2.1
   ADP + Propanoyl phosphate <=> ATP + Propionate  (cytosol)
   Genes: ERR1022373.contigs.RAST.CDS.2748 or ERR1022373.contigs.RAST.CDS.2849

Genes: ERR1022373.contigs.RAST.CDS.2196, ERR1022373.contigs.RAST.CDS.2046, ERR1022373.contigs.RAST.CDS.3026, ERR1022373.contigs.RAST.CDS.2748, ERR1022373.contigs.RAST.CDS.2849, ERR1022373.contigs.RAST.CDS.2848